Generated by homology with MetaCyc database (JunGeng/Microbiota-D3): tRNA charging
Organism: Oribacterium sinus F0268
19 reactions and 21 genes.

- ATP + L-lysine + LYS-tRNAs => AMP + Charged-LYS-tRNAs + diphosphate in the system. lysinemdashtRNA ligase (EC 6.1.1.6), encoded by WP_007156634.1.
- ATP + L-valine + VAL-tRNAs => AMP + Charged-VAL-tRNAs + diphosphate in the system. valinemdashtRNA ligase (EC 6.1.1.9), encoded by WP_007157856.1.
- ATP + L-histidine + HIS-tRNAs => AMP + Charged-HIS-tRNAs + diphosphate in the system. histidinemdashtRNA ligase (EC 6.1.1.21), encoded by WP_007156476.1.
- ATP + L-threonine + THR-tRNAs => AMP + Charged-THR-tRNAs + diphosphate in the system. threoninemdashtRNA ligase (EC 6.1.1.3), encoded by WP_007155800.1.
- ATP + L-glutamate + GLT-tRNAs => AMP + Charged-GLT-tRNAs + diphosphate in the system. glutamatemdashtRNA ligase;glutamyl-tRNAGlu synthetase (EC 6.1.1.17), encoded by WP_040648236.1.
- L-asparagine + ASN-tRNAs + ATP => AMP + Charged-ASN-tRNAs + diphosphate in the system. asparaginemdashtRNA ligase;asparaginyl-tRNA synthetase (EC 6.1.1.22), encoded by asnS.
- ATP + ALA-tRNAs + L-methionine => AMP + Charged-MET-tRNAs + diphosphate in the system. methioninemdashtRNA ligase (EC 6.1.1.10), encoded by WP_040649300.1.
- ATP + L-isoleucine + ILE-tRNAs => AMP + Charged-ILE-tRNAs + diphosphate in the system. isoleucinemdashtRNA ligase (EC 6.1.1.5), encoded by WP_007156501.1.
- ATP + L-tryptophan + TRP-tRNAs => AMP + Charged-TRP-tRNAs + diphosphate in the system. tryptophanmdashtRNA ligase (EC 6.1.1.2), encoded by WP_007156138.1.
- ATP + L-glutamine + GLN-tRNAs => AMP + Charged-GLN-tRNAs + diphosphate in the system. glutaminyl-tRNA synthetase;glutaminemdashtRNA ligase (EC 6.1.1.18), encoded by WP_007156234.1.
- ASP-tRNAs + ATP + L-aspartate => AMP + Charged-ASP-tRNAs + diphosphate in the system. aspartyl-tRNAAsp synthetase;aspartatemdashtRNA ligase;aspartyl-tRNA synthetase (EC 6.1.1.12), encoded by WP_007156475.1.
- ATP + ALA-tRNAs + L-methionine => AMP + L-methionyl-tRNA(fMet) + diphosphate in the system. methioninemdashtRNA ligase (EC 6.1.1.10), encoded by WP_040649300.1.
- ALA-tRNAs + ATP + L-alanine => AMP + Charged-ALA-tRNAs + diphosphate in the system. alaninemdashtRNA ligase (EC 6.1.1.7), encoded by WP_083793703.1 or WP_083793709.1.
- ATP + L-phenylalanine + PHE-tRNAs => AMP + Charged-PHE-tRNAs + diphosphate in the system. phenylalaninemdashtRNA ligase (EC 6.1.1.20), encoded by WP_007156705.1 or WP_040648665.1.
- ATP + L-leucine + LEU-tRNAs => AMP + Charged-LEU-tRNAs + diphosphate in the system. leucinemdashtRNA ligase (EC 6.1.1.4), encoded by WP_007156075.1.
- ATP + L-tyrosine + TYR-tRNAs => AMP + Charged-TYR-tRNAs + diphosphate in the system. tyrosinemdashtRNA ligase (EC 6.1.1.1), encoded by tyrS.
- ATP + L-serine + SER-tRNAs => AMP + Charged-SER-tRNAs + diphosphate in the system. L-serine:tRNASer ligase (AMP-forming);seryl-tRNAser synthetase (EC 6.1.1.11), encoded by serS.
- ATP + L-cysteine + CYS-tRNAs => AMP + Charged-CYS-tRNAs + diphosphate in the system. cysteinemdashtRNA ligase (EC 6.1.1.16), encoded by WP_007156761.1.
- L-arginine + ARG-tRNAs + ATP => AMP + Charged-ARG-tRNAs + diphosphate in the system. argininemdashtRNA ligase (EC 6.1.1.19), encoded by WP_007156012.1 or WP_007156013.1.

Genes: WP_007156634.1, WP_007157856.1, WP_007156476.1, WP_007155800.1, WP_040648236.1, asnS, WP_040649300.1, WP_007156501.1, WP_007156138.1, WP_007156234.1, WP_007156475.1, WP_083793703.1, WP_083793709.1, WP_007156705.1, WP_040648665.1, WP_007156075.1, tyrS, serS, WP_007156761.1, WP_007156012.1, WP_007156013.1